Phenylalanine metabolism in Corynebacterium diphtheriae (strain HC02)
Subsystem of Path2Models BMID000000141571, a genome-scale metabolic model of Corynebacterium diphtheriae (strain HC02). It holds 19 reactions and 14 genes.
The model assigns no subsystems; reactions are grouped by the KEGG pathway of their KEGG reaction, so a group may be only a fragment of its pathway. Arrows are two-way because the pipeline did not curate directions.

1. L-Phenylalanine:2-oxoglutarate aminotransferase, EC 2.6.1.1, 2.6.1.24, 2.6.1.42, 2.6.1.5, 2.6.1.57, 2.6.1.58, 2.6.1.60, 2.6.1.7, 2.6.1.9
   2-oxoglutarate + L-phenylalanine ⇌ keto-phenylpyruvate + L-glutamate  (intracellular)
   Genes: CDHC02_0183 or CDHC02_1452 or CDHC02_1552 or MetaCyc_GI5N_220_MONOMER

2. L-phenylalanine:NAD+ oxidoreductase (deaminating), EC 1.4.1.20, 1.4.1.9
   H2O + NAD(+) + L-phenylalanine ⇌ H(+) + NADH(2-) + NH4(+) + keto-phenylpyruvate  (intracellular)
   Genes: CDHC02_0183 or CDHC02_1452 or CDHC02_1552

3. (2E)-3-(3-hydroxyphenyl)prop-2-enoate,NADH:oxygen oxidoreductase (2-hydroxylating), EC 1.14.13.127
   H(+) + NADH(2-) + 3-coumarate + dioxygen ⇌ 2,3-dihydroxy-trans-cinnamate + H2O + NAD(+)  (intracellular)

4. (2E)-3-(cis-5,6-dihydroxycyclohexa-1,3-dien-1-yl)prop-2-enoate:NAD+ oxidoreductase, EC 1.3.1.87
   H(+) + NADH(2-) + 2,3-dihydroxy-trans-cinnamate ⇌ (2E)-3-(cis-5,6-dihydroxycyclohexa-1,3-dien-1-yl)prop-2-enoate + NAD(+)  (intracellular)
   Genes: MetaCyc_GI5N_218_MONOMER

5. trans-cinnamate,NADH:oxygen oxidoreductase (2,3-hydroxylating), EC 1.14.12.19
   H(+) + NADH(2-) + dioxygen + (2E)-3-phenylprop-2-enoate ⇌ (2E)-3-(cis-5,6-dihydroxycyclohexa-1,3-dien-1-yl)prop-2-enoate + NAD(+)  (intracellular)

6. (S)-3-hydroxyacyl-CoA:NAD+ oxidoreductase, EC 1.1.1.157, 1.1.1.35
   H(+) + NADH(2-) + 3-oxoadipyl-CoA(5-) ⇌ 3-hydroxyadipyl-CoA + NAD(+)  (intracellular)

7. (3S)-3-hydroxyacyl-CoA hydro-lyase, EC 4.2.1.17
   H2O + 2,3-didehydroadipoyl-CoA ⇌ 3-hydroxyadipyl-CoA  (intracellular)
   Genes: CDHC02_0727

8. acetaldehyde:NAD+ oxidoreductase (CoA-acetylating), EC 1.2.1.10
   H(+) + NADH(2-) + acetyl-CoA(4-) ⇌ CoA + acetaldehyde + NAD(+)  (intracellular)
   Genes: MetaCyc_GI5N_2066_MONOMER or MetaCyc_GI5N_2258_MONOMER

9. Phenylethylalcohol:NAD+ oxidoreductase, EC 1.1.1.1, 1.1.1.90
   H(+) + NADH(2-) + phenylacetaldehyde ⇌ 2-phenylethanol + NAD(+)  (intracellular)
   Genes: MetaCyc_GI5N_2065_MONOMER

10. R06788, EC 1.13.11.16
   H(+) + 2-hydroxy-6-ketononatrienedioate ⇌ 2,3-dihydroxy-trans-cinnamate + dioxygen  (intracellular)

11. L-Phenylalanine:oxygen oxidoreductase (deaminating), EC 1.4.3.2
   H2O + dioxygen + L-phenylalanine ⇌ NH4(+) + keto-phenylpyruvate + hydrogen peroxide  (intracellular)
   Genes: CDHC02_0183 or CDHC02_1452 or CDHC02_1552

12. L-phenylalanine:pyruvate aminotransferase, EC 2.6.1.58
   pyruvate + L-phenylalanine ⇌ keto-phenylpyruvate + L-alanine zwitterion  (intracellular)
   Genes: CDHC02_0183 or CDHC02_1452 or CDHC02_1552

13. phenylacetyl-CoA:oxygen oxidoreductase (1,2-epoxidizing), EC 1.14.13.149
   H2O + 2-(1,2-epoxy-1,2-dihydrophenyl)acetyl-CoA + NADP(+) ⇌ H(+) + dioxygen + phenylacetyl-CoA(4-) + NADPH  (intracellular)
   Genes: MetaCyc_GI5N_663_MONOMER

14. Phenylacetate:CoA ligase, EC 6.2.1.-, 6.2.1.30
   diphosphate(3-) + AMP + phenylacetyl-CoA(4-) ⇌ CoA + ATP + phenylacetate  (intracellular)

15. N-Benzoylglycine amidohydrolase, EC 3.5.1.32
   benzoate + glycine ⇌ N-benzoylglycine + H2O  (intracellular)
   Genes: CDHC02_1438

16. R06789, EC 3.7.1.-, 3.7.1.14
   H2O + 2-hydroxy-6-ketononatrienedioate ⇌ H(+) + fumarate(2-) + 2-Hydroxy-2,4-pentadienoate  (intracellular)
   Genes: MetaCyc_GI5N_2022_MONOMER

17. 2-oxepin-2(3H)-ylideneacetyl-CoA hydrolyase, EC 3.7.1.16
   H2O + oxepin-CoA ⇌ 3-oxo-5,6-dehydrosuberyl-CoA semialdehyde  (intracellular)
   Genes: MetaCyc_GI5N_2143_MONOMER

18. 3-oxo-5,6-dehydrosuberyl-CoA semialdehyde:NADP+ oxidoreductase, EC 1.17.1.7
   H2O + 3-oxo-5,6-dehydrosuberyl-CoA semialdehyde + NADP(+) ⇌ 2 H(+) + 3-oxo-5,6-dehydrosuberyl-CoA + NADPH  (intracellular)
   Genes: MetaCyc_GI5N_2143_MONOMER

19. 2-(1,2-epoxy-1,2-dihydrophenyl)acetyl-CoA isomerase, EC 5.3.3.18
   oxepin-CoA ⇌ 2-(1,2-epoxy-1,2-dihydrophenyl)acetyl-CoA  (intracellular)
   Genes: MetaCyc_GI5N_747_MONOMER